One subsystem of Path2Models BMID000000141548, a genome-scale metabolic model of Mycobacterium smegmatis (strain ATCC 700084 / mc(2)155): 14 reactions and 21 genes.
The model assigns no subsystems; reactions are grouped by the KEGG pathway of their KEGG reaction, so a group may be only a fragment of its pathway. Arrows are two-way because the pipeline did not curate directions.

1. Acyl-[acyl-carrier-protein],hydrogen-donor:oxygen oxidoreductase, EC 1.14.19.2
   Oleoyl-[acyl-carrier protein] + 2 H2O + an oxidized electron acceptor <-> Octadecanoyl-[acyl-carrier protein] + AH2 + dioxygen  (intracellular)
   Genes: MSMEG_5248 or MSMEG_5773

2. R07765, EC 1.3.1.93
   H(+) + NADH(2-) + (2E)-Octadecenoyl-[acp] <-> Octadecanoyl-[acyl-carrier protein] + NAD(+)  (intracellular)
   Genes: MSMEG_4757

3. steroyl-CoA,hydrogen-donor:oxygen oxidoreductase, EC 1.14.19.1
   2 H(+) + 2 ferrocytochrome b5 + stearoyl-CoA(4-) + dioxygen <-> 2 ferricytochrome b5 + 2 H2O + oleoyl-CoA(4-)  (intracellular)
   Genes: MSMEG_5248 or MSMEG_5773

4. Oleoyl-CoA hydrolase, EC 3.1.2.-, 3.1.2.2, 3.1.2.20
   H2O + oleoyl-CoA(4-) <-> H(+) + CoA + oleate  (intracellular)
   Genes: MSMEG_2938 or MSMEG_3228

5. R07762, EC 2.3.1.179, 2.3.1.199, 2.3.1.41
   CO(2) + 3-Oxostearoyl-[acp] + holo-[acyl-carrier protein] <-> carboxyacetyl-[acyl-carrier protein] + palmitoyl-[acyl-carrier protein]  (intracellular)
   Genes: MSMEG_1204 or MSMEG_4757

6. R07763, EC 1.1.1.100
   H(+) + 3-Oxostearoyl-[acp] + NADPH <-> 3-Hydroxyoctadecanoyl-[acp] + NADP(+)  (intracellular)
   Genes: MSMEG_0269 or MSMEG_0372 or MSMEG_0715 or MSMEG_0779 or MSMEG_2206 or MSMEG_2536 or MSMEG_3823 or MSMEG_4163 or MSMEG_4169 or MSMEG_4835 or MSMEG_5858 or MSMEG_6011 or MSMEG_4757

7. R07764, EC 4.2.1.134
   H2O + (2E)-Octadecenoyl-[acp] <-> 3-Hydroxyoctadecanoyl-[acp]  (intracellular)
   Genes: MSMEG_4757

8. R07759, EC 1.1.1.-, 1.1.1.211, 1.1.1.330
   H(+) + 3-oxooctadecanoyl-CoA(4-) + NADPH <-> 3-hydroxyoctadecanoyl-CoA(4-) + NADP(+)  (intracellular)
   Genes: MSMEG_0269 or MSMEG_0372 or MSMEG_0715 or MSMEG_0779 or MSMEG_2206 or MSMEG_2536 or MSMEG_3823 or MSMEG_4163 or MSMEG_4169 or MSMEG_4835 or MSMEG_5858 or MSMEG_6011

9. R07950, EC 1.3.3.6
   FAD + (6Z,9Z,12Z,15Z,18Z)-Tetracosapentaenoyl-CoA <-> FADH2 + (2E,6Z,9Z,12Z,15Z,18Z)-Tetracosahexa-2,6,9,12,15,18-enoyl-CoA  (intracellular)
   Genes: MSMEG_4474

10. R07951, EC 4.2.1.-
   H2O + (2E,6Z,9Z,12Z,15Z,18Z)-Tetracosahexa-2,6,9,12,15,18-enoyl-CoA <-> (6Z,9Z,12Z,15Z,18Z)-3-Hydroxytetracosapenta-6,9,12,15,18-enoyl-CoA  (intracellular)
   Genes: MSMEG_5720

11. Stearoyl-CoA hydrolase, EC 3.1.2.2, 3.1.2.20
   H2O + stearoyl-CoA(4-) <-> H(+) + CoA + stearate  (intracellular)
   Genes: MSMEG_2938 or MSMEG_3228

12. Palmitoyl-CoA hydrolase, EC 3.1.2.2, 3.1.2.22
   H2O + palmitoyl-CoA <-> H(+) + palmitate + CoA  (intracellular)
   Genes: MSMEG_2938 or MSMEG_3228 or MSMEG_4254

13. R07934, EC 1.3.3.6
   FAD + (6Z,9Z,12Z,15Z,18Z,21Z)-Tetracosahexaenoyl-CoA <-> FADH2 + (2E,6Z,9Z,12Z,15Z,18Z,21Z)-Tetracosahepta-2,6,9,12,15,18,21-enoyl- CoA  (intracellular)
   Genes: MSMEG_4474

14. R07935, EC 4.2.1.-, 4.2.1.74
   H2O + (2E,6Z,9Z,12Z,15Z,18Z,21Z)-Tetracosahepta-2,6,9,12,15,18,21-enoyl- CoA <-> (6Z,9Z,12Z,15Z,18Z,21Z)-3-Hydroxytetracosahexa-6,9,12,15,18,21- enoyl-CoA  (intracellular)
   Genes: MSMEG_5720

Subsystem: Biosynthesis of unsaturated fatty acids